Valine, leucine, and isoleucine metabolism in Haemophilus influenzae PittEE
Subsystem of AGORA2 Haemophilus influenzae PittEE, a genome-scale metabolic model of Haemophilus influenzae PittEE, version 2.01. It holds 21 reactions and 11 genes.
Reactions are grouped by the subsystem they have in other AGORA2 strains.

1. (R)-2,3-Dihydroxy-3-methylpentanoate:NADP+ oxidoreductase, EC 1.1.1.86
   (R)-2,3-Dihydroxy-3-methylpentanoate + NADP+ <=> (R)-3-Hydroxy-3-methyl-2-oxopentanoate + H+ + NADPH  (cytoplasm)
   Genes: Haemophilus_influenzae_PittEE__.RAST.CDS.1755

2. (S)-2-Aceto-2-hydroxybutanoate isomerase, EC 1.1.1.86, 5.4.99.3
   (S)-2-Aceto-2-hydroxybutanoate <=> (R)-3-Hydroxy-3-methyl-2-oxopentanoate  (cytoplasm)
   Genes: Haemophilus_influenzae_PittEE__.RAST.CDS.1755

3. dihydroxy-acid dehydratase (2,3-dihydroxy-3-methylbutanoate), EC 4.2.1.9
   (R)-2,3-Dihydroxy-3-methylbutanoate => 3-methyl-2-oxobutanoate + H2O  (cytoplasm)
   Genes: Haemophilus_influenzae_PittEE__.RAST.CDS.1700

4. 3-methyl-2-oxobutanoate synthase, EC 2.3.3.13, 4.1.3.12
   3-Carboxy-3-hydroxy-4-methylpentanoate + CoA + H+ <=> 3-methyl-2-oxobutanoate + Acetyl-CoA + H2O  (cytoplasm)
   Genes: Haemophilus_influenzae_PittEE__.RAST.CDS.1419

5. Valine Transaminase, EC 2.6.1.42, 2.6.1.6
   2-Oxoglutarate + L-valine <=> 3-methyl-2-oxobutanoate + L-glutamate  (cytoplasm)
   Genes: Haemophilus_influenzae_PittEE__.RAST.CDS.1228

6. Isoleucine Transaminase, EC 2.6.1.42
   2-Oxoglutarate + L-isoleucine <=> 3-methyl-2-oxopentanoate + L-glutamate  (cytoplasm)
   Genes: Haemophilus_influenzae_PittEE__.RAST.CDS.1228

7. 2-oxoisovalerate dehydrogenase (acylating; 3-methyl-2-oxopentanoate), EC 1.2.1.25
   3-methyl-2-oxopentanoate + CoA + NAD+ => 2-methylbutanoyl-CoA(4-) + CO2 + NADH  (cytoplasm)

8. Leucine Transaminase, EC 2.6.1.42, 2.6.1.6, 2.6.1.67
   2-Oxoglutarate + L-leucine <=> 4-methyl-2-oxopentanoate + L-glutamate  (cytoplasm)
   Genes: Haemophilus_influenzae_PittEE__.RAST.CDS.1228

9. 2-oxoisovalerate dehydrogenase (acylating; 4-methyl-2-oxopentaoate), EC 1.2.1.25
   4-methyl-2-oxopentanoate + CoA + NAD+ <=> CO2 + Isovaleryl-CoA + NADH  (cytoplasm)

10. Dihydroxy-acid dehydratase (2,3-dihydroxy-3-methylpentanoate), EC 4.2.1.9
   (R)-2,3-Dihydroxy-3-methylpentanoate => 3-methyl-2-oxopentanoate + H2O  (cytoplasm)
   Genes: Haemophilus_influenzae_PittEE__.RAST.CDS.1700

11. 3-isopropylmalate dehydrogenase (EC 1.1.1.85)
   3-Carboxy-2-hydroxy-4-methylpentanoate + NAD+ <=> 3-Carboxy-4-methyl-2-oxopentanoate + H+ + NADH  (cytoplasm)
   Genes: Haemophilus_influenzae_PittEE__.RAST.CDS.1418

12. 2-Oxo-4-methyl-3-carboxypentanoate decarboxylation, EC 1.1.1.85
   3-Carboxy-4-methyl-2-oxopentanoate + H+ => 4-methyl-2-oxopentanoate + CO2  (cytoplasm)

13. 3-isopropylmalate dehydratase, EC 4.2.1.33
   3-Carboxy-2-hydroxy-4-methylpentanoate <=> 2-Isopropylmaleate + H2O  (cytoplasm)
   Genes: Haemophilus_influenzae_PittEE__.RAST.CDS.1416 or Haemophilus_influenzae_PittEE__.RAST.CDS.1417 or (Haemophilus_influenzae_PittEE__.RAST.CDS.1417 and Haemophilus_influenzae_PittEE__.RAST.CDS.1416)

14. 2-isopropylmalate hydratase, EC 4.2.1.33
   2-Isopropylmaleate + H2O <=> 3-Carboxy-3-hydroxy-4-methylpentanoate  (cytoplasm)
   Genes: Haemophilus_influenzae_PittEE__.RAST.CDS.1416 or Haemophilus_influenzae_PittEE__.RAST.CDS.1417 or (Haemophilus_influenzae_PittEE__.RAST.CDS.1417 and Haemophilus_influenzae_PittEE__.RAST.CDS.1416)

15. ketol-acid reductoisomerase (2,3-dihydroxy-3-methylbutanoate), EC 1.1.1.86
   (R)-2,3-Dihydroxy-3-methylbutanoate + NADP+ <=> (S)-2-Acetolactate + H+ + NADPH  (cytoplasm)
   Genes: Haemophilus_influenzae_PittEE__.RAST.CDS.1755

16. 2-Acetolactate pyruvate-lyase (carboxylating), EC 2.2.1.6
   (S)-2-Acetolactate + Thiamine diphosphate <=> Hydroxy ethyl Thiamin diphosphate + Pyruvate  (cytoplasm)
   Genes: (Haemophilus_influenzae_PittEE__.RAST.CDS.1701 or Haemophilus_influenzae_PittEE__.RAST.CDS.1117) and Haemophilus_influenzae_PittEE__.RAST.CDS.1116

17. (S)-2-Aceto-2-hydroxybutanoate pyruvate-lyase (carboxylating), EC 2.2.1.6
   2-Oxobutanoate + Hydroxy ethyl Thiamin diphosphate <=> (S)-2-Aceto-2-hydroxybutanoate + Thiamine diphosphate  (cytoplasm)
   Genes: Haemophilus_influenzae_PittEE__.RAST.CDS.1116 and (Haemophilus_influenzae_PittEE__.RAST.CDS.1701 or Haemophilus_influenzae_PittEE__.RAST.CDS.1117)

18. pyruvatethiamin diphosphate acetaldehydetransferase, EC 2.2.1.6
   H+ + Pyruvate + Thiamine diphosphate => CO2 + Hydroxy ethyl Thiamin diphosphate  (cytoplasm)
   Genes: (Haemophilus_influenzae_PittEE__.RAST.CDS.1116 and (Haemophilus_influenzae_PittEE__.RAST.CDS.1117 or Haemophilus_influenzae_PittEE__.RAST.CDS.1701)) or Haemophilus_influenzae_PittEE__.RAST.CDS.785

19. Lipoamide synthase, EC 1.2.4.1
   S-Acetyldihydrolipoamide + Thiamine diphosphate => Hydroxy ethyl Thiamin diphosphate + lipoamide  (cytoplasm)
   Genes: Haemophilus_influenzae_PittEE__.RAST.CDS.785

20. (S)-2-Acetolactate isomerase, EC 5.4.99.3, 1.1.1.86
   (S)-2-Acetolactate <=> 2-Oxo-3-hydroxyisovalerate  (cytoplasm)
   Genes: Haemophilus_influenzae_PittEE__.RAST.CDS.1755

21. ketol-acid reductoisomerase (2,3-dihydroxy-3-methylbutanoate), EC 1.1.1.86
   (R)-2,3-Dihydroxy-3-methylbutanoate + NADP+ <=> 2-Oxo-3-hydroxyisovalerate + H+ + NADPH  (cytoplasm)
   Genes: Haemophilus_influenzae_PittEE__.RAST.CDS.1755

Genes: Haemophilus_influenzae_PittEE__.RAST.CDS.1755, Haemophilus_influenzae_PittEE__.RAST.CDS.1419, Haemophilus_influenzae_PittEE__.RAST.CDS.1116, Haemophilus_influenzae_PittEE__.RAST.CDS.1701, Haemophilus_influenzae_PittEE__.RAST.CDS.1117, Haemophilus_influenzae_PittEE__.RAST.CDS.785, Haemophilus_influenzae_PittEE__.RAST.CDS.1700, Haemophilus_influenzae_PittEE__.RAST.CDS.1228, Haemophilus_influenzae_PittEE__.RAST.CDS.1418, Haemophilus_influenzae_PittEE__.RAST.CDS.1416, Haemophilus_influenzae_PittEE__.RAST.CDS.1417